Alanine, aspartate and glutamate metabolism in Capnocytophaga ochracea (strain ATCC 27872 / DSM 7271 / JCM 12966 / VPI 2845)
Subsystem of Path2Models BMID000000141193, a genome-scale metabolic model of Capnocytophaga ochracea (strain ATCC 27872 / DSM 7271 / JCM 12966 / VPI 2845). It holds 26 reactions and 35 genes.
The model assigns no subsystems; reactions are grouped by the KEGG pathway of their KEGG reaction, so a group may be only a fragment of its pathway. Arrows are two-way because the pipeline did not curate directions.

1. 5-phosphoribosylamine:diphosphate phospho-alpha-D-ribosyltransferase (glutamate-amidating) (MNXR55597_i), EC 2.4.2.14
   H2O + L-glutamine zwitterion + 5-phosphoribosyl diphosphate ⇌ diphosphate(3-) + 5-phosphonato-D-ribosylaminium(1-) + L-glutamate  (intracellular)
   Genes: COCH_RS03165 or MetaCyc_GH5D_641_MONOMER

2. hydrogen-carbonate:L-glutamine amido-ligase (ADP-forming, carbamate-phosphorylating) (MNXR33037_i), EC 6.3.5.5
   H2O + 2 ATP + L-glutamine zwitterion + bicarbonate ⇌ 2 H(+) + carbamoyl phosphate(2-) + 2 ADP + L-glutamate + phosphate  (intracellular)
   Genes: carA or carB or MetaCyc_GH5D_282_MONOMER or MetaCyc_GH5D_1940_MONOMER

3. carbamoyl-phosphate:L-aspartate carbamoyltransferase (MNXR856_i), EC 2.1.3.2
   H(+) + N-carbamoyl-L-aspartate(2-) + phosphate ⇌ carbamoyl phosphate(2-) + L-aspartate(1-)  (intracellular)
   Genes: COCH_RS01865 or MetaCyc_GH5D_377_MONOMER

4. IMP:L-aspartate ligase (GDP-forming) (MNXR54990_i), EC 6.3.4.4
   H(+) + IMP(2-) + L-aspartate(1-) + GTP ⇌ 2 H(+) + GDP(2-) + N(6)-(1,2-dicarboxylatoethyl)-AMP(4-) + phosphate  (intracellular)
   Genes: COCH_RS01265 or MetaCyc_GH5D_254_MONOMER

5. N6-(1,2-dicarboxyethyl)AMP AMP-lyase (fumarate-forming) (MNXR514_i), EC 4.3.2.2
   AMP + fumarate(2-) ⇌ N(6)-(1,2-dicarboxylatoethyl)-AMP(4-)  (intracellular)
   Genes: purB or MetaCyc_GH5D_1268_MONOMER

6. L-aspartate:ammonia ligase (AMP-forming) (MNXR844_i), EC 6.3.1.1, 6.3.5.4
   H(+) + diphosphate(3-) + AMP + L-asparagine zwitterion ⇌ NH4(+) + ATP + L-aspartate(1-)  (intracellular)
   Genes: asnA or COCH_RS01345 or ansB or MetaCyc_GH5D_1750_MONOMER

7. L-Asparagine amidohydrolase (MNXR842_i), EC 3.5.1.1, 3.5.1.38, 3.5.5.4
   NH4(+) + L-aspartate(1-) ⇌ L-asparagine zwitterion + H2O  (intracellular)
   Genes: COCH_RS01345 or ansB or asnA or MetaCyc_GH5D_1653_MONOMER

8. L-aspartate:L-glutamine amido-ligase (AMP-forming) (MNXR33036_i), EC 6.3.5.4
   H2O + ATP + L-glutamine zwitterion + L-aspartate(1-) ⇌ H(+) + diphosphate(3-) + AMP + L-asparagine zwitterion + L-glutamate  (intracellular)
   Genes: COCH_RS01345 or ansB or asnA

9. L-Aspartate:2-oxoglutarate aminotransferase (MNXR32641_i), EC 2.6.1.1
   oxaloacetate + L-glutamate ⇌ 2-oxoglutarate + L-aspartate(1-)  (intracellular)
   Genes: COCH_RS08185 or COCH_RS10360 or MetaCyc_GH5D_1670_MONOMER

10. L-Glutamate:NADP+ oxidoreductase (deaminating) (MNXR33333_i), EC 1.4.1.13, 1.4.1.2, 1.4.1.3, 1.4.1.4
   H2O + NADP(+) + L-glutamate ⇌ H(+) + NH4(+) + 2-oxoglutarate + NADPH  (intracellular)
   Genes: gdhA or COCH_RS08185 or COCH_RS10360 or MetaCyc_GH5D_744_MONOMER

11. L-glutamate:NAD+ oxidoreductase (deaminating) (MNXR32818_i), EC 1.4.1.2, 1.4.1.3, 1.4.1.4
   H2O + NAD(+) + L-glutamate ⇌ H(+) + NADH(2-) + NH4(+) + 2-oxoglutarate  (intracellular)
   Genes: gdhA or COCH_RS08185 or COCH_RS10360

12. L-glutamate:NAD+ oxidoreductase (transaminating) (MNXR31608_i), EC 1.4.1.14
   H(+) + NADH(2-) + 2-oxoglutarate + L-glutamine zwitterion ⇌ NAD(+) + 2 L-glutamate  (intracellular)
   Genes: gdhA or COCH_RS08185 or COCH_RS10360

13. L-Glutamate:ammonia ligase (ADP-forming) (MNXR32767_i), EC 6.3.1.2
   H(+) + L-glutamine zwitterion + ADP + phosphate ⇌ NH4(+) + ATP + L-glutamate  (intracellular)
   Genes: COCH_RS04825 or COCH_RS04910 or MetaCyc_GH5D_980_MONOMER

14. L-Glutamine amidohydrolase (MNXR32746_i), EC 1.4.1.13, 1.4.7.1, 3.5.1.2, 3.5.1.38, 4.3.3.6, 6.3.5.4, 6.3.5.5
   H2O + L-glutamine zwitterion ⇌ NH4(+) + L-glutamate  (intracellular)
   Genes: COCH_RS04910 or COCH_RS04825 or MetaCyc_GH5D_282_MONOMER or MetaCyc_GH5D_1940_MONOMER or MetaCyc_GH5D_997_MONOMER

15. (S)-1-pyrroline-5-carboxylate:NAD+ oxidoreductase (MNXR32068_i), EC 1.5.1.-, 1.5.1.12
   2 H2O + (S)-1-pyrroline-5-carboxylate + NAD(+) ⇌ H(+) + NADH(2-) + L-glutamate  (intracellular)
   Genes: pruA

16. (S)-1-pyrroline-5-carboxylate:NADP+ oxidoreductase (MNXR32829_i), EC 1.5.1.12
   2 H2O + (S)-1-pyrroline-5-carboxylate + NADP(+) ⇌ H(+) + NADPH + L-glutamate  (intracellular)
   Genes: pruA or MetaCyc_GH5D_1614_MONOMER

17. L-glutamine:D-fructose-6-phosphate isomerase (deaminating) (MNXR37162_i), EC 2.6.1.16
   L-glutamine zwitterion + beta-D-fructofuranose 6-phosphate(2-) ⇌ 2-ammonio-2-deoxy-D-glucopyranose 6-phosphate(1-) + L-glutamate  (intracellular)
   Genes: glmS or COCH_RS09950 or nagB or MetaCyc_GH5D_1404_MONOMER

18. L-Glutamate:NADP+ oxidoreductase (transaminating) (MNXR31609_i), EC 1.4.1.13
   H(+) + 2-oxoglutarate + L-glutamine zwitterion + NADPH ⇌ NADP(+) + 2 L-glutamate  (intracellular)
   Genes: gdhA or COCH_RS08185 or COCH_RS10360

19. L-Alanine:2-oxoglutarate aminotransferase (MNXR32635_i), EC 2.6.1.2
   pyruvate + L-glutamate ⇌ 2-oxoglutarate + L-alanine zwitterion  (intracellular)
   Genes: COCH_RS09805 or COCH_RS08185 or COCH_RS10360

20. L-Alanine:NAD+ oxidoreductase (deaminating) (MNXR621_i), EC 1.4.1.1
   H2O + L-alanine zwitterion + NAD(+) ⇌ H(+) + NADH(2-) + NH4(+) + pyruvate  (intracellular)
   Genes: COCH_RS09805

21. L-Aspartate ammonia-lyase (MNXR869_i), EC 3.5.1.38, 4.3.1.1
   NH4(+) + fumarate(2-) ⇌ L-aspartate(1-)  (intracellular)
   Genes: aspA or MetaCyc_GH5D_199_MONOMER

22. L-alanine:oxaloacetate aminotransferase (MNXR14595_i), EC 2.6.1.12
   pyruvate + L-aspartate(1-) ⇌ L-alanine zwitterion + oxaloacetate  (intracellular)
   Genes: COCH_RS09805

23. L-Alanine:glyoxylate aminotransferase (MNXR574_i), EC 2.6.1.44
   pyruvate + glycine ⇌ L-alanine zwitterion + glyoxylate  (intracellular)
   Genes: COCH_RS09805

24. L-Citrulline:L-aspartate ligase (AMP-forming) (MNXR783_i), EC 6.3.4.5
   H(+) + diphosphate(3-) + AMP + (N(omega)-L-arginino)succinate(1-) ⇌ L-citrulline zwitterion + ATP + L-aspartate(1-)  (intracellular)

25. Carbon-dioxide:ammonia ligase (ADP-forming,carbamate-phosphorylating) (MNXR6370_i), EC 6.3.4.16
   3 H(+) + carbamoyl phosphate(2-) + 2 ADP + phosphate ⇌ CO(2) + NH4(+) + H2O + 2 ATP  (intracellular)
   Genes: MetaCyc_GH5D_282_MONOMER or MetaCyc_GH5D_1940_MONOMER

26. 2-(Nomega-L-arginino)succinate arginine-lyase (fumarate-forming) (MNXR782_i), EC 4.3.2.1
   L-argininium(1+) + fumarate(2-) ⇌ (N(omega)-L-arginino)succinate(1-)  (intracellular)